SRR9274647.asm1 (Gibbons-Lab/2021_microbiome_course_data): Secondary transporters
Organism: an organism or community that the file does not name
6 reactions and 4 genes.
The model file names no subsystems; reactions are grouped by the subsystem or pathway that their identifiers have in BiGG, VMH, KEGG or MetaCyc, so a group may be only a fragment of its pathway.

1. CELBt2
   Cellobiose [extracellular space] + H+ [extracellular space] => Cellobiose [cytosol] + H+ [cytosol]
   Genes: k141_11_15

2. GALt2_3
   Beta D-Galactose [extracellular space] + H+ [extracellular space] => Beta D-Galactose [cytosol] + H+ [cytosol]
   Genes: k141_11_15

3. GLCAt2
   Alpha D-glucose [extracellular space] + H+ [extracellular space] => Alpha D-glucose [cytosol] + H+ [cytosol]
   Genes: k141_11_15

4. NAt6
   H+ [extracellular space] + Sodium [extracellular space] => H+ [cytosol] + Sodium [cytosol]
   Genes: k141_5_35

5. D sorbitol transport in via proton symport (SBTt2)
   H+ [extracellular space] + D-Sorbitol [extracellular space] => H+ [cytosol] + D-Sorbitol [cytosol]
   Genes: k141_11_15 or k141_11_6
   MetaNetX MNXR104291

6. XANt3
   Uracil [extracellular space] + Xanthine [extracellular space] => Uracil [cytosol] + Xanthine [cytosol]
   Genes: k141_12_129

Genes: k141_11_15, k141_5_35, k141_11_6, k141_12_129